iNJ661 (SBRG/bigg_models): genome-scale metabolic model of Mycobacterium tuberculosis H37Rv
File iNJ661.xml in the GitHub repository SBRG/bigg_models.

The model has 1025 reactions, 913 metabolites and 661 genes. Metabolites by compartment: cytosol 741, extracellular 172.

Subsystems (reactions, genes):
- Membrane Metabolism: 103, 47
- Transport: 93, 61
- Fatty Acid Metabolism: 90, 53
- Exchange and demand reactions: 87, 0
- Cofactor Metabolism: 57, 43
- Purine Metabolism: 49, 59
- Pyrimidine Metabolism: 41, 19
- Sugar Metabolism: 37, 35
- Nucleotide Sugar Metabolism: 37, 15
- Redox Metabolism: 35, 43
- Peptidoglycan Metabolism: 31, 15
- Porphyrin Metabolism: 26, 22
- Other Amino Acid Metabolism: 24, 15
- Glycolysis: 23, 30
- Pantothenate and CoA Metabolism: 20, 19
- Folate Metabolism: 19, 13
- Citric Acid Cycle: 19, 29
- Phenylalanine Tyrosine Tryptophan Metabolism: 19, 18
- Ubiquinone Metabolism: 18, 21
- Glutamate Metabolism: 17, 22
- Pyruvate Metabolism: 17, 15
- Polyprenyl Metabolism: 17, 13
- Glycine, Serine, and Threonine Metabolism: 16, 16
- Methionine Metabolism: 16, 13
- Valine, Leucine, and Isoleucine Metabolism: 14, 12
- Arginine and Proline Metabolism: 12, 6
- Pentose Phosphate Pathway: 11, 12
- Alanine and Aspartate Metabolism: 11, 8
- Riboflavin Metabolism: 10, 9
- Histidine Metabolism: 10, 10
- Urea Cycle: 9, 7
- Glyoxylate Metabolism: 9, 6
- Lysine Metabolism: 7, 7
- Biotin Metabolism: 6, 6
- Cysteine Metabolism: 5, 7
- Miscellaneous: 5, 4
- Thiamine Metabolism: 3, 3
- Reactions with no subsystem: 2, 0

Biomass reaction biomass_Mtb_9_60atp: 0.00724 1,2-dihexadecanoyl-sn-glycerol 3-phosphate + 0.006491 alpha,alpha'-Trehalose 6-phosphate + 0.00179 phosphatidylinositol mannoside di-mannose (tuberculosis) + 0.006453 phenol palmitic acid + 0.001176 tetra-acyl trehalose + 0.230181 N-Acetyl-D-glucosamine 1-phosphate + 0.163152 D-Glucose + 0.095065 D-Mannose + 0.135712 L-Threonine + 0.009849 octadecenoate (n-C18:1) + 0.090007 L-Glutamate + 0.00797 Trehalose + 0.001402 mycobactin S + 0.03909 L-Lysine + 0.001681 acyl phosphatidylinositol mannoside (tuberculosis) + 60 ATP + 0.235152 Hexadecanoate (n-C16:0) + 0.003365 methoxy mycolate (1 cyclopropanated ring) + 0.250951 CMP + 0.011003 mycolate (2 cyclopropanated rings) + 0.120308 L-Aspartate + 0.002793 UDP-N-acetylmuramate + 60 H2O + 0.034889 L-Methionine + 0.05812 L-Glutamine + 0.015676 Arachidic acid + 0.002076 phosphatidylinositol mannoside (tuberculosis) + 0.001106 tetramycolyl hexaarabinoside (tdm1 + tdm2 +tre) (Mtb) + 0.006407 1,2-sn-glycerol 3-phosphate + 0.0011 tetramycolyl hexaarabinoside (tdm1 + tdm3 + tre) (Mtb) + 0.006798 1,2-sn-glycerol 3-phosphate + 0.001104 tetramycolyl hexaarabinoside (tdm1 + tdm4 + tre) (Mtb) + 0.001251 penta-acyl trehalose + 0.047699 L-Asparagine + 0.012193 tetradecanoate (n-C14:0) + 0.001008 Undecaprenyl-diphospho-N-acetylmuramoyl-(N-acetylglucosamine)-L-alanyl-D-glutamyl-L-lysyl-D-alanyl-D-alanine + 0.001274 di-acyl phosphatidylinositol mannoside di-mannose (tuberculosis) + 0.243651 GMP + 0.131604 UMP + 0.139026 AMP + 0.120416 L-Arginine + 0.000977 Undecaprenyl-diphospho-N-glycolylmuramoyl-(N-acetylglucosamine)-L-ala-D-glu-meso-2,6-diaminopimeloyl-D-ala-D-ala + 0.205827 L-Valine + 0.021723 D-Ribose + 0.005859 cardiolipin (dihexadecanoyl, dimethylstearoyl) + 0.034837 octadecanoate (n-C18:0) + 0.006474 trehalose 2 sulfate + 0.001137 sulfonated tetra-acyl trehalose + 0.025359 Glycerol + 0.143397 L-Serine + 0.001498 iron(III) chelated carboxymycobactin T (R=8 carbon, final carbon is carboxyl group) + 0.006487 Phosphatidylglycerol (dihexadecanoyl, n-C16:0) + 0.01094 Hexadecenoate (n-C16:1) + 0.006663 dCMP + 0.003492 dAMP + 0.00581 Phosphatidylglycerol (dimethylstearoyl, C19:0) + 0.006659 dGMP + 0.00613 Phosphatidylglycerol (hexadecanoyl, methylstearoyl) + 0.000731 arabinan-arabinofuranose-galactofuranosyl(30)-rhamanosyl-N-acetylglucosamyl-undecaprenyl diphosphate (M tb) + 0.003653 dTMP + 0.00784 methyl behenic acid + 0.001266 phosphatidylinositol mannoside penta-mannose (tuberculosis) + 0.001154 phosphatidylinositol mannoside hexa-mannose (tuberculosis) + 0.022 L-Cysteine + 0.001008 Undecaprenyl-diphospho-N-acetylmuramoyl-(N-acetylglucosamine)-L-alanyl-gamma-D-glutamyl-L-lysyl-D-alanyl-D-alanine + 0.020124 L-Tryptophan + 0.01885 peptidoglycan subunit (for Mycobacterium tuberculosis) + 0.001335 acyl phosphatidylinositol mannoside tri-mannose (tuberculosis) + 0.001211 acyl phosphatidylinositol mannoside tetra-mannose (tuberculosis) + 0.004061 phosphatidylethanolamine (dihexadecanoyl, n-C16:0) + 0.095802 10-methylstearic acid + 0.001573 phosphatidylinositol mannoside tri-mannose (tuberculosis) + 0.001403 phosphatidylinositol mannoside tetra-mannose (tuberculosis) + 0.031756 L-Tyrosine + 0.055474 D-Galactose + 0.335808 Glycine + 0.003338 keto mycolate (2 cyclopropanated rings) + 0.000986 Undecaprenyl-diphospho-N-acetylmuramoyl-(N-acetylglucosamine)-L-ala-D-glu-meso-2,6-diaminopimeloyl-D-ala-D-ala + 0.01885 peptidoglycan subunit (for Mycobacterium tuberculosis) + 0.001488 acyl phosphatidylinositol mannoside di-mannose (tuberculosis) + 0.040617 L-Histidine + 0.087731 L-Isoleucine + 0.138034 L-Proline + 0.405957 L-Alanine + 0.001184 phenolic glycolipid (Mtb) + 0.003291 keto mycolate (1 cyclopropanated rings) + 0.204706 L-Leucine + 0.000263 phenol phthiocerol dimycocerosate (Mtb) + 0.048102 L-Phenylalanine + 0.001097 tetramycolyl hexaarabinoside (tdm2 + tdm3 + tre) (Mtb) + 0.000273 phthiocerol dimycocerosate A (Mtb) + 0.058352 hexacosanoate (n-C26:0) => 60 Phosphate + 60 H+ + 60 ADP